The modle of strain K12 (y1zh2/the-GEM-of-Kosakonia): Pyrimidine catabolism
Organism: an organism or community that the file does not name
3 reactions and 2 genes.
The model file names no subsystems; reactions are grouped by the subsystem or pathway that their identifiers have in BiGG, VMH, KEGG or MetaCyc, so a group may be only a fragment of its pathway.

reaction | equation | compartment | EC | gene rule | PMID
Dihydropyrimidinase (dihydrothymine) | 5,6-Dihydrothymine + H2O => 3-Ureidoisobutyrate + H+ | cytosol | 3.5.2.2 | orf02728 | -
Beta-ureidopropionase (D-3-amino-isobutanoate forming) | 3-Ureidoisobutyrate + H2O + 2 H+ => D-3-Amino-isobutanoate + CO2 + Ammonium | cytosol | - | orf03101 | -
Dihydrothymin dehydrogenase (NADP) | 5,6-Dihydrothymine + Nicotinamide adenine dinucleotide phosphate <=> H+ + Nicotinamide adenine dinucleotide phosphate - reduced + Thymine | cytosol | 1.3.1.2 | - | -

Genes: orf03101, orf02728